Gut microbiome atlas model msp_0256: Fatty Acid Degradation
Organism: Bacteroides sp. CAG:462 & sp. Marseille-P3684 (metagenomic species pangenome msp_0256)
10 reactions.
The model file names no subsystems; reactions are grouped by the subsystem or pathway that their identifiers have in BiGG, VMH, KEGG or MetaCyc, so a group may be only a fragment of its pathway.

reaction | equation | compartment | EC | gene rule | PMID
Palmitoyl-CoA:oxygen 2-oxidoreductase | FADH2 + (2E)-Hexadecenoyl-CoA -> FAD + Palmitoyl-CoA | cytosol | 1.3.3.6, 1.3.99.3, 1.3.99.13, 1.3.99.- | - | -
(S)-3-Hydroxybutanoyl-CoA hydro-lyase | (S)-3-Hydroxybutyryl-CoA <-> H2O + Crotonyl-CoA | cytosol | 4.2.1.17 | - | -
Butanoyl-CoA:oxygen 2-oxidoreductase | Crotonyl-CoA + FADH2 -> FAD + Butyryl-CoA | cytosol | 1.3.3.6, 1.3.99.2, 1.3.99.3, 1.3.99.- | - | -
Octanoyl-CoA:oxygen 2-oxidoreductase | FADH2 + (2E)-Octenoyl-CoA -> FAD + Octanoyl-CoA | cytosol | 1.3.3.6, 1.3.99.3, 1.3.99.13, 1.3.99.- | - | -
Lauroyl-CoA:(acceptor) 2,3-oxidoreductase | FADH2 + (2E)-Dodecenoyl-CoA -> FAD + Lauroyl-CoA | cytosol | 1.3.3.6, 1.3.99.3, 1.3.99.13, 1.3.99.- | - | -
Tetradecanoyl-CoA:(acceptor) 2,3-oxidoreductase | FADH2 + (2E)-Tetradecenoyl-CoA -> FAD + Myristoyl-CoA | cytosol | 1.3.3.6, 1.3.99.3, 1.3.99.13, 1.3.99.- | - | -
Hexanoyl-CoA:(acceptor) 2,3-oxidoreductase | FADH2 + (2E)-Hexenoyl-CoA -> FAD + Hexanoyl-CoA | cytosol | 1.3.3.6, 1.3.99.2, 1.3.99.3, 1.3.99.13, 1.3.99.- | - | -
Decanoyl-CoA:(acceptor) 2,3-oxidoreductase | FADH2 + (2E)-Decenoyl-CoA -> FAD + Decanoyl-CoA | cytosol | 1.3.3.6, 1.3.99.3, 1.3.99.13, 1.3.99.- | - | -
primary_alcohol:NAD+ oxidoreductase | NADH + H+ + RCHO -> NAD + 1-Alcohol | cytosol | 1.1.1.1, 1.1.1.71 | - | -
Rubredoxin:NAD+ oxidoreductase | NAD + Reduced rubredoxin <-> NADH + H+ + Oxidized rubredoxin | cytosol | 1.18.1.1, 1.18.1.4 | - | -